One subsystem of Listeria_monocytogenes_FSL_J1-194_SEED_model (yw595/SEED), a genome-scale metabolic model of Listeria monocytogenes: 27 reactions and 19 genes.

1. ATP:cobinamide Cobeta-adenosyltransferase, EC 2.5.1.17
   ATP + Cobinamide ⇌ Triphosphate + Adenosyl cobinamide  (cytosol)
   Genes: (peg.1016) or (peg.959)

2. ATP:cob(I)yrinic acid-a,c-diamide Cobeta-adenosyltransferase, EC 2.5.1.17
   ATP + Cob(I)yrinate diamide ⇌ Triphosphate + Adenosyl cobyrinate diamide  (cytosol)
   Genes: (peg.1016) or (peg.959)

3. cob(I)alamin adenosyltransferase, EC 2.5.1.17
   ATP + Cbl ⇌ Calomide + Triphosphate  (cytosol)
   Genes: (peg.1016) or (peg.959)

4. Adenosyl cobinamide kinase, EC 2.7.1.156
   ATP + Adenosyl cobinamide ⇌ ADP + H+ + Adenosyl cobinamide phosphate  (cytosol)
   Genes: peg.939

5. adenosylcobyric acid:(R)-1-aminopropan-2-yl phosphate ligase, EC 6.3.1.10
   ATP + (R)-1-Aminopropan-2-yl phosphate + Adenosylcobyric acid ⇌ ADP + Phosphate + 2 H+ + Adenosyl cobinamide phosphate  (cytosol)
   Genes: peg.995

6. rxn04413, EC 2.7.1.156
   GTP + Adenosyl cobinamide ⇌ GDP + H+ + Adenosyl cobinamide phosphate  (cytosol)
   Genes: peg.939

7. adenosylcobyric acid:(R)-1-aminopropan-2-ol ligase (ADP-forming), EC 6.3.1.10
   ATP + 1-Aminopropan-2-ol + Adenosylcobyric acid ⇌ ADP + Phosphate + H+ + Adenosyl cobinamide  (cytosol)
   Genes: peg.995

8. precorrin-6Y:NADP+ oxidoreductase, EC 1.3.1.54
   NADP + Precorrin 6B ⇌ NADPH + H+ + Precorrin 6A  (cytosol)
   Genes: peg.1004

9. S-Adenosyl-L-methionine:1-precorrin-6Y C5,15-methyltransferase, EC 2.1.1.132
   2 S-Adenosyl-L-methionine + Precorrin 6B ⇌ CO2 + 2 S-Adenosyl-homocysteine + 2 H+ + Precorrin 8  (cytosol)
   Genes: (peg.1000 and peg.999) or (peg.998)

10. rxn07587, EC 2.1.1.195
   S-Adenosyl-L-methionine + Cobalt-precorrin 5B ⇌ S-Adenosyl-homocysteine + H+ + Cobalt-precorrin 6  (cytosol)
   Genes: peg.997

11. S-adenosyl-L-methionine:precorrin-4 C11 methyltransferase, EC 2.1.1.133
   S-Adenosyl-L-methionine + Precorrin 4 ⇌ S-Adenosyl-homocysteine + H+ + Precorrin 5  (cytosol)
   Genes: peg.1001

12. rxn07588, EC 2.1.1.-, 2.1.1.132
   S-Adenosyl-L-methionine + Cobalt-precorrin 6B ⇌ S-Adenosyl-homocysteine + H+ + Cobalt-precorrin 7  (cytosol)
   Genes: peg.998

13. cobalt-precorrin-4 methyltransferase, EC 2.1.1.133
   S-Adenosyl-L-methionine + Cobalt-precorrin 4 ⇌ S-Adenosyl-homocysteine + Cobalt-precorrin 5  (cytosol)
   Genes: peg.1001

14. S-Adenosyl-L-methionine:precorrin-4 C20-methyltransferase, EC 2.1.1.130
   S-Adenosyl-L-methionine + H+ + Precorrin 2 ⇌ S-Adenosyl-homocysteine + Precorrin 3A  (cytosol)
   Genes: peg.1008

15. rxn07589, EC 2.1.1.196
   S-Adenosyl-L-methionine + Cobalt-precorrin 7 ⇌ CO2 + S-Adenosyl-homocysteine + Cobalt-precorrin 8  (cytosol)
   Genes: peg.1000 and peg.999

16. precorrin-3B C17-methyltransferase, EC 2.1.1.131
   S-Adenosyl-L-methionine + Cobalt-precorrin 3 ⇌ S-Adenosyl-homocysteine + H+ + Cobalt-precorrin 4  (cytosol)
   Genes: peg.1003

17. S-adenosyl-L-methionine:cobalt-factor-II C20-methyltransferase, EC 2.1.1.151
   S-Adenosyl-L-methionine + Cobalt-precorrin 2 ⇌ S-Adenosyl-homocysteine + H+ + Cobalt-precorrin 3  (cytosol)
   Genes: peg.1008

18. S-Adenosyl-L-methionine:precorrin-3B C17-methyltransferase, EC 2.1.1.131
   S-Adenosyl-L-methionine + Precorrin 3B ⇌ S-Adenosyl-homocysteine + 2 H+ + Precorrin 4  (cytosol)
   Genes: peg.1003

19. precorrin-8X methylmutase, EC 5.4.1.2
   Cobalt-precorrin 8 ⇌ Cobyrinate  (cytosol)
   Genes: peg.996

20. rxn06979, EC 6.3.1.-
   2 H2O + 2 ATP + 2 L-Glutamine + Cobyrinate ⇌ 2 ADP + 2 Phosphate + 2 L-Glutamate + 2 H+ + Cob(II)yrinate diamide  (cytosol)
   Genes: peg.994

21. Hydrogenobyrinate  <=> Hydrogenobyrinate a,c diamide
   H2O + 2 ATP + 2 L-Glutamine + Hydrogenobyrinate ⇌ 2 ADP + PPi + 2 L-Glutamate + Hydrogenobyrinate diamide  (cytosol)
   Genes: peg.994

22. rxn07586, EC 3.7.1.12
   H2O + Cobalt-precorrin 5 ⇌ H+ + Acetaldehyde + Cobalt-precorrin 5B  (cytosol)
   Genes: peg.1002

23. precorrin-6A reductase, EC 1.3.1.54
   NADPH + H+ + Cobalt-precorrin 6 ⇌ NADP + Cobalt-precorrin 6B  (cytosol)
   Genes: peg.1004

24. Precorrin 8X 11,12-methylmutase, EC 5.4.1.2
   H+ + Precorrin 8 ⇌ Hydrogenobyrinate  (cytosol)
   Genes: peg.996

25. rxn04386, EC 2.7.1.-, 2.7.1.177
   L-Threonine → L-Threonine phosphate  (cytosol)
   Genes: peg.967

26. NADH:cob(II)alamin oxidoreductase, EC 1.16.1.4
   NAD + H+ + 2 Cbl ⇌ NADH + 2 Vitamin B12r  (cytosol)
   Genes: peg.934

27. sirohydrochlorin cobalt-lyase, EC 4.99.1.3
   2 H+ + Co2+ + Sirohydrochlorin ⇌ Cobalt-precorrin 2  (cytosol)
   Genes: (peg.1006) or (peg.1007)

Subsystem: Coenzyme B12 biosynthesis